curated_model_2017_09_19_13:24:49 (gulermalaria/iPfal17_curation): Exchange and demand reactions
Organism: an organism or community that the file does not name
89 reactions.

Boundary reactions, extracellular, both ways: holesterol; diacylglycerol; Decanoate n C100; D Fructose 6 phosphate; 6 hydroxymethyl dihydropterin; olate; 4_Aminobenzoate; D Glucosamine 6 phosphate; D_Glucose; Hexadecenoate n C161; Homocysteine; Hexanoate n C60; phosphatidyl 1D myo inositol; Nicotinamide; Superoxide_anion; octanoate n C80; phosphatidylethanolamine; Phosphatidylcholine; Riboflavin; tetradecenoate n C141; Xanthosine 5 phosphate; 4 Amino 5 hydroxymethyl 2 methylpyrimidine; S Adenosyl L methionine; Propionate n C30; pail; adpr; Sn-Glycero-3-phosphocholine; Sn-Glycero-3-phospho-1-inositol; Glycerophosphoserine; Dolichol C15H28O; Selenide; 2-Acyl-sn-glycero-3-phosphoethanolamine (n-C12:0); 2-Acyl-sn-glycero-3-phosphoethanolamine (n-C14:0); 2-Acyl-sn-glycero-3-phosphoethanolamine (n-C14:1); 2-Acyl-sn-glycero-3-phosphoethanolamine (n-C16:0); 2-Acyl-sn-glycero-3-phosphoethanolamine (n-C16:1); 2-Acyl-sn-glycero-3-phosphoethanolamine (n-C18:0); 2-Acyl-sn-glycero-3-phosphoethanolamine (n-C18:1); 2-Acyl-sn-glycero-3-phosphoglycerol (n-C12:0); 2-Acyl-sn-glycero-3-phosphoglycerol (n-C14:0); 2-Acyl-sn-glycero-3-phosphoglycerol (n-C14:1); 2-Acyl-sn-glycero-3-phosphoglycerol (n-C16:0); 2-Acyl-sn-glycero-3-phosphoglycerol (n-C16:1); 2-Acyl-sn-glycero-3-phosphoglycerol (n-C18:0); 2-Acyl-sn-glycero-3-phosphoglycerol (n-C18:1); 2-dodecanoyl-sn-glycerol 3-phosphate; 1D myo Inositol 1 3 4 5 6 pentakisphosphate C6H7O21P5; 1D myo Inositol 1 3 4 5 tetrakisphosphate C6H8O18P4; 1D-myo-Inositol 1,3,4-trisphosphate; 1D myo Inositol 1 4 5 6 tetrakisphosphate C6H8O18P4; 1D myo Inositol 1 4 5 trisphosphate C6H9O15P3; 1D-myo-Inositol 1,4-bisphosphate; 1D-myo-Inositol 1-phosphate; 1D-myo-Inositol 3,4-bisphosphate; 1D-myo-Inositol 4-phosphate; DIMP C10H12N4O7P; Asn_X_Ser/Thr; hcys; Methylglyoxal; L-Prolinylglycine; 3 5 Cyclic GMP; cAMP; gluside; sphmyln.
Boundary reactions, extracellular, enters the system: Hemoglobin.
Boundary reactions, cytoplasm, enters the system: Reduced_thioredoxin.
Boundary reactions, cytoplasm, leaves the system: citrul; Anthranilate; Protoporphyrin; sperm; 4 Hydroxy benzyl alcohol; 4 hydroxy 5 methyl 3 2H furanone; Flavin adenine dinucleotide reduced; lipid; Biomass: total.
Boundary reactions, extracellular, leaves the system: hemozoin; gthox_protein; protein.
Boundary reactions, apicoplast, leaves the system: Adenosine 3',5'-bisphosphate.
Boundary reactions, cytoplasm, both ways: ROOH; ROH; proteinSS; proteinSHSH.
Boundary reactions, apicoplast, both ways: ROOH; ROH; proteinSS; proteinSHSH.
Boundary reactions, mitochondria, both ways: proteinSS; proteinSHSH.